iCN718 strain model 470.3355: Thiamine metabolism
Organism: Acinetobacter baumannii strain 470.3355
9 reactions and 8 genes.

reaction | equation | compartment | EC | gene rule | PMID
TMN: Thiaminase | H2O + Thiamin <=> 4-Amino-5-hydroxymethyl-2-methylpyrimidine + 4-Methyl-5-(2-hydroxyethyl)-thiazole + H+ | cytosol | 3.5.99.2 | ABAYE0200 | -
HMPK1: Hydroxymethylpyrimidine kinase (ATP) | 4-Amino-5-hydroxymethyl-2-methylpyrimidine + ATP C10H12N5O13P3 => 4-Amino-2-methyl-5-phosphomethylpyrimidine + ADP C10H12N5O10P2 + H+ | cytosol | 2.7.1.49 | ABAYE2989 | -
PMPK: Phosphomethylpyrimidine kinase | 4-Amino-2-methyl-5-phosphomethylpyrimidine + ATP C10H12N5O13P3 => 2-Methyl-4-amino-5-hydroxymethylpyrimidine diphosphate + ADP C10H12N5O10P2 | cytosol | 2.7.4.7 | ABAYE2989 | -
TMPPP: Thiamine-phosphate diphosphorylase | 2-Methyl-4-amino-5-hydroxymethylpyrimidine diphosphate + 4-Methyl-5-(2-phosphoethyl)-thiazole + H+ => Diphosphate + Thiamin monophosphate | cytosol | 2.5.1.3 | ABAYE1010 | -
TMPK: Thiamine-phosphate kinase | ATP C10H12N5O13P3 + Thiamin monophosphate => ADP C10H12N5O10P2 + Thiamine diphosphate | cytosol | 2.7.4.16 | ABAYE0093 | -
TDP: Thiamin pyrophosphatase | H2O + Thiamine diphosphate <=> H+ + Phosphate + Thiamin monophosphate | cytosol | 3.6.1, 3.6.1.-, 3.6.1.15 | ABAYE3296 | -
HETZK: Hydroxyethylthiazole kinase | 4-Methyl-5-(2-hydroxyethyl)-thiazole + ATP C10H12N5O13P3 <=> 4-Methyl-5-(2-phosphoethyl)-thiazole + ADP C10H12N5O10P2 + H+ | cytosol | 2.7.1.50 | ABAYE1466 | -
TBT | 5-amino-1-(5-phospho-D-ribosyl)imidazole => 4-Amino-5-hydroxymethyl-2-methylpyrimidine | cytosol | - | ABAYE3518 | -
DAAO | Glycine <=> Iminoglycine | cytosol | - | ABAYE2910 | -